Cardiolipin Biosynthesis CL(i-14:0/i-14:0/18:2(9Z,11Z)/21:0) (SMP0392481)

Organism: Homo sapiens
Category: Metabolite Pathway / Metabolic

Summary
Cardiolipin (CL) is an important component of the inner mitochondrial membrane where it constitutes about 20% of the total lipid composition. It is essential for the optimal function of numerous enzymes that are involved in mitochondrial energy metabolism (Wikipedia). Cardiolipin biosynthesis occurs mainly in the mitochondria, but there also exists an alternative synthesis route for CDP-diacylglycerol that takes place in the endoplasmic reticulum. This second route may supplement this pathway. All membrane-localized enzymes are coloured dark green in the image. First, dihydroxyacetone phosphate (or glycerone phosphate) from glycolysis is used by the cytosolic enzyme glycerol-3-phosphate dehydrogenase [NAD(+)] to synthesize sn-glycerol 3-phosphate. Second, the mitochondrial outer membrane enzyme glycerol-3-phosphate acyltransferase esterifies an acyl-group to the sn-1 position of sn-glycerol 3-phosphate to form 1-acyl-sn-glycerol 3-phosphate (lysophosphatidic acid or LPA). Third, the enzyme 1-acyl-sn-glycerol-3-phosphate acyltransferase converts LPA into phosphatidic acid (PA or 1,2-diacyl-sn-glycerol 3-phosphate) by esterifying an acyl-group to the sn-2 position of the glycerol backbone. PA is then transferred to the inner mitochondrial membrane to continue cardiolipin synthesis. Fourth, magnesium-dependent phosphatidate cytidylyltransferase catalyzes the conversion of PA into CDP-diacylglycerol. Fifth, CDP-diacylglycerol--glycerol-3-phosphate 3-phosphatidyltransferase synthesizes phosphatidylglycerophosphate (PGP). Sixth, phosphatidylglycerophosphatase and protein-tyrosine phosphatase dephosphorylates PGP to form phosphatidylglycerol (PG). Last, cardiolipin synthase catalyzes the synthesis of cardiolipin by transferring a phosphatidyl group from a second CDP-diacylglycerol to PG. It requires a divalent metal cation cofactor.

Reactions among these elements
1. Dihydroxyacetone phosphate + NADH => Glycerol 3-phosphate + NAD; catalysed by Glycerol-3-phosphate dehydrogenase [NAD(+)], cytoplasmic (GPD1)
2. Isotetradecanoyl-CoA + Glycerol 3-phosphate => Coenzyme A + LysoPA(i-14:0/0:0); catalysed by Glycerol-3-phosphate acyltransferase (GPAM)
3. LysoPA(i-14:0/0:0) + Isotetradecanoyl-CoA => PA(i-14:0/i-14:0) + Coenzyme A; catalysed by 1-Acyl-sn-glycerol-3-phosphate acyltransferase epsilon (AGPAT5)
4. Cytidine triphosphate + PA(i-14:0/i-14:0) => Pyrophosphate + CDP-DG(i-14:0/i-14:0); catalysed by Phosphatidate cytidylyltransferase 2 (CDS2)
5. CDP-DG(i-14:0/i-14:0) + Glycerol 3-phosphate => PGP(i-14:0/i-14:0) + Cytidine monophosphate; catalysed by CDP-diacylglycerol--glycerol-3-phosphate 3-phosphatidyltransferase, mitochondrial (PGS1)

Proteins
Glycerol-3-phosphate dehydrogenase [NAD(+)], cytoplasmic (GPD1, P21695); 1-Acyl-sn-glycerol-3-phosphate acyltransferase epsilon (AGPAT5, Q9NUQ2); Phosphatidate cytidylyltransferase 2 (CDS2, O95674); CDP-diacylglycerol--glycerol-3-phosphate 3-phosphatidyltransferase, mitochondrial (PGS1, Q32NB8); Phosphatidylglycerophosphatase and protein-tyrosine phosphatase 1 (PTPMT1, Q8WUK0); Cardiolipin synthase (CRLS1, Q9UJA2); Glycerol-3-phosphate acyltransferase

Genes in the diagram
GPAM

Metabolites
CDP-DG(i-14:0/i-14:0); Coenzyme A; Cytidine monophosphate; Cytidine triphosphate; Dihydroxyacetone phosphate; Glycerol 3-phosphate; Hydrogen Ion; Isotetradecanoyl-CoA; LysoPA(i-14:0/0:0); NAD; NADH; PA(i-14:0/i-14:0); PG(16:0/16:0); PGP(i-14:0/i-14:0); Phosphate; Pyrophosphate; Water

References
PMID 16678169, PMID 21173190, PMID 22409430, PMID 16460752, PMID 24549054, PMID 7772607, PMID 14702039, PMID 17974005